blankName (saracardoso/Metabolic_Models): Transport reactions (part 9 of 22)
Organism: Homo sapiens
4034 reactions and 586 genes.

1264. Facilitated Diffusion
   L-carnitine [cytosol] + arachidonyl-carnitine [peroxisome] -> arachidonyl-carnitine [cytosol] + L-carnitine [peroxisome]
   Evidence: PMID 14598172, 1735445, 18406340, 1988962, 2351134, 2355017, 6361812, 7892212, 8132483
   MetaNetX MNXR105421

1265. Utilized Transport
   L-carnitine [endoplasmic reticulum] + oleate [cytosol] <-> L-carnitine [cytosol] + oleate [endoplasmic reticulum]
   Evidence: PMID 17466261
   MetaNetX MNXR106319

1266. Utilized Transport
   L-carnitine [endoplasmic reticulum] + stearidonic acid [cytosol] <-> L-carnitine [cytosol] + stearidonic acid [endoplasmic reticulum]
   Evidence: PMID 17466261
   MetaNetX MNXR106320

1267. Utilized Transport
   gamma-linolenate [endoplasmic reticulum] + L-carnitine [cytosol] -> gamma-linolenate [cytosol] + L-carnitine [endoplasmic reticulum]
   Evidence: PMID 17466261
   MetaNetX MNXR106322 Closed in the default model.

1268. MAR00403
   ATP [cytosol] + gamma-linolenate [cytosol] + H2O [cytosol] -> ADP [cytosol] + gamma-linolenate [extracellular] + H+ [cytosol] + Pi [cytosol]
   Genes: ABCA1
   Evidence: PMID 16858612
   MetaNetX MNXR105492

1269. MAR00016
   0.0001 (10Z)-heptadecenoic acid + 0.0023 (11Z,14Z)-eicosadienoic acid + 0.0003 (11Z,14Z,17Z)-eicosatrienoic acid + 0.0002 (13Z)-eicosenoic acid + 0.003 (13Z)-octadecenoic acid + 0.0001 (13Z,16Z)-docosadienoic acid + 0.0001 (4Z,7Z,10Z,13Z,16Z)-DPA + 0.0001 (6Z,9Z)-octadecadienoic acid + 0.0001 (6Z,9Z,12Z,15Z,18Z)-TPA + 0.0001 (6Z,9Z,12Z,15Z,18Z,21Z)-THA + 0.0001 (7Z)-octadecenoic acid + 0.0004 (7Z)-tetradecenoic acid + 0.0023 (9E)-tetradecenoic acid + 0.0001 (9Z,12Z,15Z,18Z)-TTA + 0.0001 (9Z,12Z,15Z,18Z,21Z)-TPA + 0.0001 10,13,16,19-docosatetraenoic acid + 0.0001 10,13,16-docosatriynoic acid + 0.0001 12,15,18,21-tetracosatetraenoic acid + 0.0001 13,16,19-docosatrienoic acid + 0.0045 7-palmitoleic acid + 0.0002 8,11-eicosadienoic acid + 0.001 9-eicosenoic acid + 0.0037 9-heptadecylenic acid + 0.0008 adrenic acid + 0.0051 arachidonate + 0.0002 behenic acid + 0.0001 cerotic acid + 0.0001 cis-cetoleic acid + 0.0002 cis-erucic acid + 0.0046 cis-gondoic acid + 0.0204 cis-vaccenic acid + 0.0012 DHA + 0.0021 dihomo-gamma-linolenate + 0.0009 DPA + 0.0009 eicosanoate + 0.0001 elaidate + 0.0009 EPA + 0.0005 gamma-linolenate + 0.0001 henicosanoic acid + 0.0061 lauric acid + 0.0001 lignocerate + 0.1573 linoleate + 0.0073 linolenate + 0.0001 margaric acid + 0.0001 mead acid + 0.035 myristic acid + 0.0001 nervonic acid + 0.0001 nonadecylic acid + 0.383 oleate + 0.0004 omega-3-arachidonic acid + 0.2478 palmitate + 0.0395 palmitolate + 0.0039 pentadecylic acid + 0.0001 physeteric acid + 0.0613 stearate + 0.0001 stearidonic acid + 0.0001 tricosanoic acid + 0.0001 tridecylic acid + 0.0001 ximenic acid -> NEFA blood pool out  (extracellular) Closed in the default model.

1270. MAR00400
   gamma-linolenate [extracellular] -> gamma-linolenate [cytosol]
   Genes: SLC27A6 or FABP3 or SLC27A1 or CD36 or SLC27A3 or FABP2 or FABP1 or FABP7 or FABP5 or SLC27A4 or FABP6 or FABP4 or FABP12 or FABP9
   Evidence: PMID 12883891, 12856180, 11023036, 1554704, 18021224, 4553030, 793184, 8725559, 8781017, 12739169
   MetaNetX MNXR101114 Closed in the default model.

1271. Utilized Transport
   L-carnitine [endoplasmic reticulum] + palmitate [cytosol] -> L-carnitine [cytosol] + palmitate [endoplasmic reticulum]
   Evidence: PMID 17466261
   MetaNetX MNXR106318 Closed in the default model.

1272. Utilized Transport
   L-carnitine [cytosol] + linolenate [endoplasmic reticulum] -> L-carnitine [endoplasmic reticulum] + linolenate [cytosol]
   Evidence: PMID 17466261
   MetaNetX MNXR106323 Closed in the default model.

1273. Utilized Transport
   L-carnitine [endoplasmic reticulum] + linoleate [cytosol] -> L-carnitine [cytosol] + linoleate [endoplasmic reticulum]
   Evidence: PMID 17466261
   MetaNetX MNXR106321 Closed in the default model.

1274. Utilized Transport
   dihomo-gamma-linolenate [endoplasmic reticulum] + L-carnitine [cytosol] -> dihomo-gamma-linolenate [cytosol] + L-carnitine [endoplasmic reticulum]
   Evidence: PMID 17466261
   MetaNetX MNXR106325 Closed in the default model.

1275. MAR00407
   ATP [cytosol] + dihomo-gamma-linolenate [cytosol] + H2O [cytosol] -> ADP [cytosol] + dihomo-gamma-linolenate [extracellular] + H+ [cytosol] + Pi [cytosol]
   Genes: ABCA1
   Evidence: PMID 16858612
   MetaNetX MNXR105496

1276. MAR00404
   dihomo-gamma-linolenate [extracellular] -> dihomo-gamma-linolenate [cytosol]
   Genes: SLC27A6 or FABP3 or SLC27A1 or CD36 or SLC27A3 or FABP2 or FABP1 or FABP7 or FABP5 or SLC27A4 or FABP6 or FABP4 or FABP12 or FABP9
   Evidence: PMID 12856180, 12883891, 11023036, 1554704, 18021224, 4553030, 793184, 8725559, 8781017, 12739169

1277. Utilized Transport
   L-carnitine [endoplasmic reticulum] + palmitolate [cytosol] -> L-carnitine [cytosol] + palmitolate [endoplasmic reticulum]
   Evidence: PMID 17466261
   MetaNetX MNXR106324 Closed in the default model.

1278. MAR00351
   ATP [cytosol] + H2O [cytosol] + linolenate [cytosol] -> ADP [cytosol] + H+ [cytosol] + linolenate [extracellular] + Pi [cytosol]
   Genes: ABCA1
   Evidence: PMID 16858612
   MetaNetX MNXR105493

1279. MAR00348
   linolenate [extracellular] -> linolenate [cytosol]
   Genes: SLC27A6 or FABP3 or SLC27A1 or CD36 or SLC27A3 or FABP2 or FABP1 or FABP7 or FABP5 or SLC27A4 or FABP6 or FABP4 or FABP12 or FABP9
   Evidence: PMID 12883891, 12856180, 11023036, 1554704, 18021224, 4553030, 793184, 8725559, 8781017, 12739169
   MetaNetX MNXR101110

1280. Palmitate Er Export
   palmitate [endoplasmic reticulum] -> palmitate [cytosol]
   MetaNetX MNXR99101

1281. MAR00224
   ATP [cytosol] + H2O [cytosol] + palmitate [cytosol] -> ADP [cytosol] + H+ [cytosol] + palmitate [extracellular] + Pi [cytosol]
   Genes: ABCA1
   Evidence: PMID 16858612
   MetaNetX MNXR105487

1282. MAR00216
   palmitate [extracellular] -> palmitate [cytosol]
   Genes: SLC27A6 or FABP3 or SLC27A1 or CD36 or SLC27A3 or FABP2 or FABP1 or FABP7 or FABP5 or SLC27A4 or FABP6 or FABP4 or FABP12 or FABP9
   Evidence: PMID 12883891, 12856180, 11023036, 1554704, 18021224, 4553030, 793184, 8725559, 8781017, 12739169
   MetaNetX MNXR99101 Closed in the default model.

1283. ATP-Binding Cassette (ABC) Tcdb:3.A.1.203.3
   ATP [cytosol] + H2O [cytosol] + palmitate [cytosol] -> ADP [cytosol] + H+ [cytosol] + palmitate [peroxisome] + Pi [cytosol]
   Genes: ABCD1
   Evidence: PMID 18619829
   MetaNetX MNXR105487

1284. MAR09678
   palmitate [peroxisome] -> palmitate [cytosol]

1285. MAR08939, EC 6.2.1.-
   Na+ [extracellular] + palmitate [extracellular] -> Na+ [cytosol] + palmitate [cytosol]
   Genes: SLC27A6 or SLC27A1 or SLC27A3 or SLC27A4
   MetaNetX MNXR99452 Closed in the default model.

1286. Transport of Hexadecanoate
   ATP [cytosol] + CoA [cytosol] + palmitate [extracellular] -> AMP [cytosol] + palmitoyl-CoA [cytosol] + PPi [cytosol]
   Genes: SLC27A4
   Evidence: PMID 10518211, 20086080, 12856180, 26635907
   MetaNetX MNXR102341

1287. MAR03011
   ATP [cytosol] + H2O [cytosol] + palmitoyl-CoA [cytosol] -> ADP [cytosol] + H+ [cytosol] + palmitoyl-CoA [peroxisome] + Pi [cytosol]
   Genes: IDH3G or PDZD4 or ABCD1 or SLC6A8 or PNCK or DUSP9 or SSR4 or SRPK3 or BCAP31 or PLXNB3 or L1CAM
   Evidence: PMID 18619829 Closed in the default model.

1288. Fatty Acid Intracellular Transport
   palmitoyl-CoA [cytosol] -> palmitoyl-CoA [peroxisome]
   MetaNetX MNXR103046 Closed in the default model.

1289. Transport of Palmitoyl Coenzyme A
   2 palmitoyl-CoA [cytosol] <-> 2 palmitoyl-CoA [endoplasmic reticulum]
   Genes: FABP1
   Evidence: PMID 9555061, 18511927, 9054409, 9082452, 19019918
   MetaNetX MNXR103046

1290. Transport of Octadecenoyl Coeznyme A into the Enterocytes
   2 oleate [cytosol] <-> 2 oleate [endoplasmic reticulum]
   Genes: FABP1
   Evidence: PMID 9555061, 18511927, 9054409, 9082452, 19019918
   MetaNetX MNXR102145

1291. MAR00225
   palmitolate [extracellular] -> palmitolate [cytosol]
   Genes: SLC27A6 or FABP3 or SLC27A1 or CD36 or SLC27A3 or FABP2 or FABP1 or FABP7 or FABP5 or SLC27A4 or FABP6 or FABP4 or FABP12 or FABP9
   Evidence: PMID 12856180, 12883891, 11023036, 1554704, 18021224, 4553030, 793184, 8725559, 8781017, 12739169
   MetaNetX MNXR99102 Closed in the default model.

1292. MAR00231
   ATP [cytosol] + H2O [cytosol] + palmitolate [cytosol] -> ADP [cytosol] + H+ [cytosol] + palmitolate [extracellular] + Pi [cytosol]
   Genes: ABCA1
   Evidence: PMID 16858612
   MetaNetX MNXR105495

1293. Transport of L-Cysteate, Diffusion
   L-cysteate [cytosol] -> L-cysteate [mitochondria] Closed in the default model.

1294. MAR06270
   prostaglandin F1alpha [cytosol] -> prostaglandin F1alpha [extracellular]
   Genes: SLC22A10
   Evidence: PMID 12883891, 12856180, 11023036, 1554704, 18021224, 4553030, 793184, 8725559, 8781017, 12739169
   MetaNetX MNXR106249 Closed in the default model.

1295. MAR06196
   glutathionyl-leukotriene C4 [cytosol] + HCO3- [cytosol] + prostaglandin F1alpha [extracellular] -> glutathionyl-leukotriene C4 [extracellular] + HCO3- [extracellular] + prostaglandin F1alpha [cytosol]
   Genes: SLCO1B1
   Evidence: PMID 14579113, 11076396
   MetaNetX MNXR106187 Closed in the default model.

1296. MAR06197
   HCO3- [cytosol] + prostaglandin F1alpha [extracellular] + S-glutathionyl-2-4-dinitrobenzene [cytosol] -> HCO3- [extracellular] + prostaglandin F1alpha [cytosol] + S-glutathionyl-2-4-dinitrobenzene [extracellular]
   Genes: SLCO1B1
   Evidence: PMID 14579113, 11076396
   MetaNetX MNXR106188 Closed in the default model.

1297. MAR06198
   HCO3- [cytosol] + prostaglandin F1alpha [extracellular] + S-glutathionyl-ethacrynic acid [cytosol] -> HCO3- [extracellular] + prostaglandin F1alpha [cytosol] + S-glutathionyl-ethacrynic acid [extracellular]
   Genes: SLCO1B1
   Evidence: PMID 14579113, 11076396
   MetaNetX MNXR106189 Closed in the default model.

1298. MAR06262
   prostaglandin B2 [cytosol] -> prostaglandin B2 [extracellular]
   Genes: SLC22A10
   Evidence: PMID 12883891, 12856180, 11023036, 1554704, 18021224, 4553030, 793184, 8725559, 8781017, 12739169
   MetaNetX MNXR106241 Closed in the default model.

1299. MAR06172
   glutathionyl-leukotriene C4 [cytosol] + HCO3- [cytosol] + prostaglandin B2 [extracellular] -> glutathionyl-leukotriene C4 [extracellular] + HCO3- [extracellular] + prostaglandin B2 [cytosol]
   Genes: SLCO1B1
   Evidence: PMID 14579113, 11076396
   MetaNetX MNXR106163 Closed in the default model.

1300. MAR06173
   HCO3- [cytosol] + prostaglandin B2 [extracellular] + S-glutathionyl-2-4-dinitrobenzene [cytosol] -> HCO3- [extracellular] + prostaglandin B2 [cytosol] + S-glutathionyl-2-4-dinitrobenzene [extracellular]
   Genes: SLCO1B1
   Evidence: PMID 14579113, 11076396
   MetaNetX MNXR106164 Closed in the default model.

1301. MAR06174
   HCO3- [cytosol] + prostaglandin B2 [extracellular] + S-glutathionyl-ethacrynic acid [cytosol] -> HCO3- [extracellular] + prostaglandin B2 [cytosol] + S-glutathionyl-ethacrynic acid [extracellular]
   Genes: SLCO1B1
   Evidence: PMID 14579113, 11076396
   MetaNetX MNXR106165 Closed in the default model.

1302. MAR06256
   leukotriene F4 [cytosol] -> leukotriene F4 [extracellular]
   Genes: SLC22A10
   Evidence: PMID 12883891, 12856180, 11023036, 1554704, 18021224, 4553030, 793184, 8725559, 8781017, 12739169 Closed in the default model.

1303. MAR06157
   glutathionyl-leukotriene C4 [cytosol] + HCO3- [cytosol] + leukotriene F4 [extracellular] -> glutathionyl-leukotriene C4 [extracellular] + HCO3- [extracellular] + leukotriene F4 [cytosol]
   Genes: SLCO1B1
   Evidence: PMID 14579113, 11076396
   MetaNetX MNXR106148 Closed in the default model.

1304. MAR06158
   HCO3- [cytosol] + leukotriene F4 [extracellular] + S-glutathionyl-2-4-dinitrobenzene [cytosol] -> HCO3- [extracellular] + leukotriene F4 [cytosol] + S-glutathionyl-2-4-dinitrobenzene [extracellular]
   Genes: SLCO1B1
   Evidence: PMID 14579113, 11076396
   MetaNetX MNXR106149 Closed in the default model.

1305. MAR06159
   HCO3- [cytosol] + leukotriene F4 [extracellular] + S-glutathionyl-ethacrynic acid [cytosol] -> HCO3- [extracellular] + leukotriene F4 [cytosol] + S-glutathionyl-ethacrynic acid [extracellular]
   Genes: SLCO1B1
   Evidence: PMID 14579113, 11076396
   MetaNetX MNXR106150 Closed in the default model.

1306. MAR06259
   prostaglandin A1 [cytosol] -> prostaglandin A1 [extracellular]
   Genes: SLC22A10
   Evidence: PMID 12883891, 12856180, 11023036, 1554704, 18021224, 4553030, 793184, 8725559, 8781017, 12739169
   MetaNetX MNXR106238 Closed in the default model.

1307. MAR06163
   glutathionyl-leukotriene C4 [cytosol] + HCO3- [cytosol] + prostaglandin A1 [extracellular] -> glutathionyl-leukotriene C4 [extracellular] + HCO3- [extracellular] + prostaglandin A1 [cytosol]
   Genes: SLCO1B1
   Evidence: PMID 14579113, 11076396
   MetaNetX MNXR106154 Closed in the default model.

1308. MAR06164
   HCO3- [cytosol] + prostaglandin A1 [extracellular] + S-glutathionyl-2-4-dinitrobenzene [cytosol] -> HCO3- [extracellular] + prostaglandin A1 [cytosol] + S-glutathionyl-2-4-dinitrobenzene [extracellular]
   Genes: SLCO1B1
   Evidence: PMID 14579113, 11076396
   MetaNetX MNXR106155 Closed in the default model.

1309. MAR06224
   GSH [cytosol] + HCO3- [cytosol] + prostaglandin A1 [extracellular] -> GSH [extracellular] + HCO3- [extracellular] + prostaglandin A1 [cytosol]
   Genes: SLCO2A1
   Evidence: PMID 11076394, 11076396, 14579113
   MetaNetX MNXR106216 Closed in the default model.

1310. MAR05443
   ATP [cytosol] + glutathionyl-leukotriene C4 [cytosol] + H2O [cytosol] -> ADP [cytosol] + glutathionyl-leukotriene C4 [extracellular] + H+ [cytosol] + Pi [cytosol]
   Genes: ABCC5
   MetaNetX MNXR105501

1311. MAR06108
   bilirubin [extracellular] + glutathionyl-leukotriene C4 [cytosol] + HCO3- [cytosol] -> bilirubin [cytosol] + glutathionyl-leukotriene C4 [extracellular] + HCO3- [extracellular]
   Genes: SLCO1A2 and SLCO1B3
   Evidence: PMID 14579113, 11076396
   MetaNetX MNXR106100 Closed in the default model.

1312. MAR06123
   arachidonate [extracellular] + glutathionyl-leukotriene C4 [cytosol] + HCO3- [cytosol] -> arachidonate [cytosol] + glutathionyl-leukotriene C4 [extracellular] + HCO3- [extracellular]
   Genes: SLCO1B1
   Evidence: PMID 14579113, 11076396
   MetaNetX MNXR106115 Closed in the default model.

1313. MAR00411
   arachidonate [cytosol] + ATP [cytosol] + H2O [cytosol] -> ADP [cytosol] + arachidonate [extracellular] + H+ [cytosol] + Pi [cytosol]
   Genes: ABCA1
   Evidence: PMID 16858612
   MetaNetX MNXR105486

1314. MAR00408
   arachidonate [extracellular] -> arachidonate [cytosol]
   Genes: SLC27A6 or FABP3 or SLC27A1 or CD36 or SLC27A3 or FABP2 or FABP1 or FABP7 or FABP5 or SLC27A4 or FABP6 or FABP4 or FABP12 or FABP9
   Evidence: PMID 12883891, 12856180, 11023036, 1554704, 18021224, 4553030, 793184, 8725559, 8781017, 12739169
   MetaNetX MNXR95918 Closed in the default model.

1315. MAR00984
   arachidonate [cytosol] <-> arachidonate [nucleus]

1316. Intracellular Transport
   arachidonate [cytosol] -> arachidonate [endoplasmic reticulum]
   MetaNetX MNXR95918 Closed in the default model.

1317. ATP-Binding Cassette (ABC) Tcdb:3.A.1.203.3
   arachidonate [cytosol] + ATP [cytosol] + H2O [cytosol] -> ADP [cytosol] + arachidonate [peroxisome] + H+ [cytosol] + Pi [cytosol]
   Genes: ABCD1
   Evidence: PMID 18619829
   MetaNetX MNXR105486

1318. MAR06124
   arachidonate [extracellular] + HCO3- [cytosol] + S-glutathionyl-2-4-dinitrobenzene [cytosol] -> arachidonate [cytosol] + HCO3- [extracellular] + S-glutathionyl-2-4-dinitrobenzene [extracellular]
   Genes: SLCO1B1
   Evidence: PMID 14579113, 11076396
   MetaNetX MNXR106116 Closed in the default model.

1319. MAR06125
   arachidonate [extracellular] + HCO3- [cytosol] + S-glutathionyl-ethacrynic acid [cytosol] -> arachidonate [cytosol] + HCO3- [extracellular] + S-glutathionyl-ethacrynic acid [extracellular]
   Genes: SLCO1B1
   Evidence: PMID 14579113, 11076396
   MetaNetX MNXR106117 Closed in the default model.

1320. MAR06218
   arachidonate [extracellular] + GSH [cytosol] + HCO3- [cytosol] -> arachidonate [cytosol] + GSH [extracellular] + HCO3- [extracellular]
   Genes: SLCO2A1
   Evidence: PMID 11076394, 11076396, 14579113
   MetaNetX MNXR106210 Closed in the default model.

1321. MAR08943, EC 6.2.1.-
   arachidonate [extracellular] + Na+ [extracellular] -> arachidonate [cytosol] + Na+ [cytosol]
   Genes: SLC27A6 or SLC27A1 or SLC27A3 or SLC27A4
   MetaNetX MNXR99456 Closed in the default model.

1322. Arachidonate (N-C18:1) Transport by FATP
   arachidonate [extracellular] + ATP [cytosol] + CoA [cytosol] -> AMP [cytosol] + arachidonyl-CoA [cytosol] + PPi [cytosol]
   Genes: SLC27A1 or SLC27A4

1323. MAR03014
   arachidonyl-CoA [cytosol] + ATP [cytosol] + H2O [cytosol] -> ADP [cytosol] + arachidonyl-CoA [peroxisome] + H+ [cytosol] + Pi [cytosol]
   Genes: IDH3G or PDZD4 or ABCD1 or SLC6A8 or PNCK or DUSP9 or SSR4 or SRPK3 or BCAP31 or PLXNB3 or L1CAM
   Evidence: PMID 18619829
   MetaNetX MNXR106315 Closed in the default model.

1324. Fatty Acid Intracellular Transport, EC 2.3.1.21
   arachidonyl-CoA [cytosol] -> arachidonyl-CoA [peroxisome]
   MetaNetX MNXR95917 Closed in the default model.

1325. MAR06130
   estrone 3-sulfate [extracellular] + glutathionyl-leukotriene C4 [cytosol] + HCO3- [cytosol] -> estrone 3-sulfate [cytosol] + glutathionyl-leukotriene C4 [extracellular] + HCO3- [extracellular]
   Genes: SLCO1B1
   Evidence: PMID 14579113, 11076396
   MetaNetX MNXR106121 Closed in the default model.

1326. MAR07944
   estrone 3-sulfate [cytosol] <-> estrone 3-sulfate [endoplasmic reticulum]

1327. Estrone-Sulphate Transport by ABCa11
   ATP [cytosol] + estrone 3-sulfate [cytosol] + H2O [cytosol] -> ADP [cytosol] + estrone 3-sulfate [extracellular] + H+ [cytosol] + Pi [cytosol]
   Genes: ABCC11
   Rhea 61349, 61348

1328. MAR06129
   estrone 3-sulfate [extracellular] + HCO3- [cytosol] -> estrone 3-sulfate [cytosol] + HCO3- [extracellular]
   Genes: SLCO1A2 or SLCO4A1 or SLCO1B3 or SLCO1B1 or SLCO2B1 or SLCO1C1 or SLCO3A1
   MetaNetX MNXR97961 Closed in the default model.

1329. MAR06131
   estrone 3-sulfate [extracellular] + HCO3- [cytosol] + S-glutathionyl-2-4-dinitrobenzene [cytosol] -> estrone 3-sulfate [cytosol] + HCO3- [extracellular] + S-glutathionyl-2-4-dinitrobenzene [extracellular]
   Genes: SLCO1B1
   Evidence: PMID 14579113, 11076396
   MetaNetX MNXR106122 Closed in the default model.

1330. MAR06132
   estrone 3-sulfate [extracellular] + HCO3- [cytosol] + S-glutathionyl-ethacrynic acid [cytosol] -> estrone 3-sulfate [cytosol] + HCO3- [extracellular] + S-glutathionyl-ethacrynic acid [extracellular]
   Genes: SLCO1B1
   Evidence: PMID 14579113, 11076396
   MetaNetX MNXR106123 Closed in the default model.

1331. MAR06248
   estrone 3-sulfate [extracellular] -> estrone 3-sulfate [cytosol]
   Genes: SLCO2B1
   Evidence: PMID 12883891, 12856180, 11023036, 1554704, 18021224, 4553030, 793184, 8725559, 8781017, 12739169
   MetaNetX MNXR106234

1332. MAR07946
   estrone 3-sulfate [extracellular] + 2 Na+ [extracellular] -> estrone 3-sulfate [cytosol] + 2 Na+ [cytosol]
   Genes: SLC10A1 or SLC10A2
   MetaNetX MNXR97964 Closed in the default model.

1333. Estrone-Sulphate Transport by ABCa8
   ATP [cytosol] + estrone 3-sulfate [extracellular] + H2O [cytosol] -> ADP [cytosol] + estrone 3-sulfate [cytosol] + H+ [cytosol] + Pi [cytosol]
   Genes: ABCA8
   Rhea 65957, 65956 Closed in the default model.

1334. MAR06133
   dehydroepiandrosterone sulfate [extracellular] + glutathionyl-leukotriene C4 [cytosol] + HCO3- [cytosol] -> dehydroepiandrosterone sulfate [cytosol] + glutathionyl-leukotriene C4 [extracellular] + HCO3- [extracellular]
   Genes: SLCO1B1
   Evidence: PMID 14579113, 11076396
   MetaNetX MNXR106124 Closed in the default model.

1335. MAR07951
   dehydroepiandrosterone sulfate [cytosol] <-> dehydroepiandrosterone sulfate [endoplasmic reticulum]
   MetaNetX MNXR97401

1336. Dhea Transport by ABCa11
   ATP [cytosol] + dehydroepiandrosterone sulfate [cytosol] + H2O [cytosol] -> ADP [cytosol] + dehydroepiandrosterone sulfate [extracellular] + H+ [cytosol] + Pi [cytosol]
   Genes: ABCC11

1337. MAR06134
   dehydroepiandrosterone sulfate [extracellular] + HCO3- [cytosol] + S-glutathionyl-2-4-dinitrobenzene [cytosol] -> dehydroepiandrosterone sulfate [cytosol] + HCO3- [extracellular] + S-glutathionyl-2-4-dinitrobenzene [extracellular]
   Genes: SLCO1B1
   Evidence: PMID 14579113, 11076396
   MetaNetX MNXR106125 Closed in the default model.

1338. MAR06135
   dehydroepiandrosterone sulfate [extracellular] + HCO3- [cytosol] + S-glutathionyl-ethacrynic acid [cytosol] -> dehydroepiandrosterone sulfate [cytosol] + HCO3- [extracellular] + S-glutathionyl-ethacrynic acid [extracellular]
   Genes: SLCO1B1
   Evidence: PMID 14579113, 11076396
   MetaNetX MNXR106126 Closed in the default model.

1339. MAR06249
   dehydroepiandrosterone sulfate [extracellular] -> dehydroepiandrosterone sulfate [cytosol]
   Genes: ABCC11 or SLCO2B1
   Evidence: PMID 12883891, 12856180, 11023036, 1554704, 18021224, 4553030, 793184, 8725559, 8781017, 12739169
   MetaNetX MNXR97397

1340. MAR08847
   dehydroepiandrosterone sulfate [extracellular] + HCO3- [cytosol] -> dehydroepiandrosterone sulfate [cytosol] + HCO3- [extracellular]
   Genes: SLCO1A2 or SLCO1B3 or SLCO1B1 or SLCO2B1
   MetaNetX MNXR97398 Closed in the default model.

1341. MAR06139
   glutathionyl-leukotriene C4 [cytosol] + HCO3- [cytosol] + LTD4 [extracellular] -> glutathionyl-leukotriene C4 [extracellular] + HCO3- [extracellular] + LTD4 [cytosol]
   Genes: SLCO1B1
   Evidence: PMID 14579113, 11076396
   MetaNetX MNXR106130 Closed in the default model.

1342. MAR06251
   LTD4 [cytosol] -> LTD4 [extracellular]
   Evidence: PMID 12883891, 12856180, 11023036, 1554704, 18021224, 4553030, 793184, 8725559, 8781017, 12739169 Closed in the default model.

1343. MAR06140
   HCO3- [cytosol] + LTD4 [extracellular] + S-glutathionyl-2-4-dinitrobenzene [cytosol] -> HCO3- [extracellular] + LTD4 [cytosol] + S-glutathionyl-2-4-dinitrobenzene [extracellular]
   Genes: SLCO1B1
   Evidence: PMID 14579113, 11076396
   MetaNetX MNXR106131 Closed in the default model.

1344. MAR08553
   LTD4 [cytosol] <-> LTD4 [endoplasmic reticulum]
   MetaNetX MNXR101047

1345. MAR06141
   HCO3- [cytosol] + LTD4 [extracellular] + S-glutathionyl-ethacrynic acid [cytosol] -> HCO3- [extracellular] + LTD4 [cytosol] + S-glutathionyl-ethacrynic acid [extracellular]
   Genes: SLCO1B1
   Evidence: PMID 14579113, 11076396
   MetaNetX MNXR106132 Closed in the default model.

1346. MAR06148
   glutathionyl-leukotriene C4 [cytosol] + HCO3- [cytosol] + leukotriene A4 [extracellular] -> glutathionyl-leukotriene C4 [extracellular] + HCO3- [extracellular] + leukotriene A4 [cytosol]
   Genes: SLCO1B1
   Evidence: PMID 14579113, 11076396
   MetaNetX MNXR106139 Closed in the default model.

1347. MAR06254
   leukotriene A4 [cytosol] -> leukotriene A4 [extracellular]
   Genes: SLC22A10
   Evidence: PMID 12883891, 12856180, 11023036, 1554704, 18021224, 4553030, 793184, 8725559, 8781017, 12739169 Closed in the default model.

1348. MAR06149
   HCO3- [cytosol] + leukotriene A4 [extracellular] + S-glutathionyl-2-4-dinitrobenzene [cytosol] -> HCO3- [extracellular] + leukotriene A4 [cytosol] + S-glutathionyl-2-4-dinitrobenzene [extracellular]
   Genes: SLCO1B1
   Evidence: PMID 14579113, 11076396
   MetaNetX MNXR106140 Closed in the default model.

1349. MAR01094
   leukotriene A4 [cytosol] <-> leukotriene A4 [nucleus]

1350. MAR08914
   leukotriene A4 [cytosol] <-> leukotriene A4 [endoplasmic reticulum]
   MetaNetX MNXR101044

1351. MAR06150
   HCO3- [cytosol] + leukotriene A4 [extracellular] + S-glutathionyl-ethacrynic acid [cytosol] -> HCO3- [extracellular] + leukotriene A4 [cytosol] + S-glutathionyl-ethacrynic acid [extracellular]
   Genes: SLCO1B1
   Evidence: PMID 14579113, 11076396
   MetaNetX MNXR106141 Closed in the default model.

1352. MAR06221
   GSH [cytosol] + HCO3- [cytosol] + leukotriene A4 [extracellular] -> GSH [extracellular] + HCO3- [extracellular] + leukotriene A4 [cytosol]
   Genes: SLCO2A1
   Evidence: PMID 11076394, 11076396, 14579113
   MetaNetX MNXR106213 Closed in the default model.

1353. MAR06151
   glutathionyl-leukotriene C4 [cytosol] + HCO3- [cytosol] + leukotriene B4 [extracellular] -> glutathionyl-leukotriene C4 [extracellular] + HCO3- [extracellular] + leukotriene B4 [cytosol]
   Genes: SLCO1B1
   Evidence: PMID 14579113, 11076396
   MetaNetX MNXR106142 Closed in the default model.

1354. MAR06255
   leukotriene B4 [cytosol] <-> leukotriene B4 [extracellular]
   Genes: SLC22A10
   Evidence: PMID 12883891, 12856180, 11023036, 1554704, 18021224, 4553030, 793184, 8725559, 8781017, 12739169

1355. MAR06152
   HCO3- [cytosol] + leukotriene B4 [extracellular] + S-glutathionyl-2-4-dinitrobenzene [cytosol] -> HCO3- [extracellular] + leukotriene B4 [cytosol] + S-glutathionyl-2-4-dinitrobenzene [extracellular]
   Genes: SLCO1B1
   Evidence: PMID 14579113, 11076396
   MetaNetX MNXR106143 Closed in the default model.

1356. MAR01104
   leukotriene B4 [cytosol] <-> leukotriene B4 [peroxisome]

1357. MAR08915
   leukotriene B4 [cytosol] <-> leukotriene B4 [endoplasmic reticulum]
   MetaNetX MNXR101045

1358. MAR06153
   HCO3- [cytosol] + leukotriene B4 [extracellular] + S-glutathionyl-ethacrynic acid [cytosol] -> HCO3- [extracellular] + leukotriene B4 [cytosol] + S-glutathionyl-ethacrynic acid [extracellular]
   Genes: SLCO1B1
   Evidence: PMID 14579113, 11076396
   MetaNetX MNXR106144 Closed in the default model.

1359. MAR06222
   GSH [cytosol] + HCO3- [cytosol] + leukotriene B4 [extracellular] -> GSH [extracellular] + HCO3- [extracellular] + leukotriene B4 [cytosol]
   Genes: SLCO2A1
   Evidence: PMID 11076394, 11076396, 14579113
   MetaNetX MNXR106214 Closed in the default model.

1360. MAR06169
   glutathionyl-leukotriene C4 [cytosol] + HCO3- [cytosol] + prostaglandin B1 [extracellular] -> glutathionyl-leukotriene C4 [extracellular] + HCO3- [extracellular] + prostaglandin B1 [cytosol]
   Genes: SLCO1B1
   Evidence: PMID 14579113, 11076396
   MetaNetX MNXR106160 Closed in the default model.

1361. MAR06261
   prostaglandin B1 [cytosol] -> prostaglandin B1 [extracellular]
   Genes: SLC22A10
   Evidence: PMID 12883891, 12856180, 11023036, 1554704, 18021224, 4553030, 793184, 8725559, 8781017, 12739169
   MetaNetX MNXR106240 Closed in the default model.

1362. MAR06170
   HCO3- [cytosol] + prostaglandin B1 [extracellular] + S-glutathionyl-2-4-dinitrobenzene [cytosol] -> HCO3- [extracellular] + prostaglandin B1 [cytosol] + S-glutathionyl-2-4-dinitrobenzene [extracellular]
   Genes: SLCO1B1
   Evidence: PMID 14579113, 11076396
   MetaNetX MNXR106161 Closed in the default model.

1363. MAR06171
   HCO3- [cytosol] + prostaglandin B1 [extracellular] + S-glutathionyl-ethacrynic acid [cytosol] -> HCO3- [extracellular] + prostaglandin B1 [cytosol] + S-glutathionyl-ethacrynic acid [extracellular]
   Genes: SLCO1B1
   Evidence: PMID 14579113, 11076396
   MetaNetX MNXR106162 Closed in the default model.

1364. MAR06226
   GSH [cytosol] + HCO3- [cytosol] + prostaglandin B1 [extracellular] -> GSH [extracellular] + HCO3- [extracellular] + prostaglandin B1 [cytosol]
   Genes: SLCO2A1
   Evidence: PMID 11076394, 11076396, 14579113
   MetaNetX MNXR106218 Closed in the default model.

1365. MAR06175
   glutathionyl-leukotriene C4 [cytosol] + HCO3- [cytosol] + prostaglandin C1 [extracellular] -> glutathionyl-leukotriene C4 [extracellular] + HCO3- [extracellular] + prostaglandin C1 [cytosol]
   Genes: SLCO1B1
   Evidence: PMID 14579113, 11076396
   MetaNetX MNXR106166 Closed in the default model.

1366. MAR06263
   prostaglandin C1 [cytosol] -> prostaglandin C1 [extracellular]
   Genes: SLC22A10
   Evidence: PMID 12883891, 12856180, 11023036, 1554704, 18021224, 4553030, 793184, 8725559, 8781017, 12739169
   MetaNetX MNXR106242 Closed in the default model.

1367. MAR06176
   HCO3- [cytosol] + prostaglandin C1 [extracellular] + S-glutathionyl-2-4-dinitrobenzene [cytosol] -> HCO3- [extracellular] + prostaglandin C1 [cytosol] + S-glutathionyl-2-4-dinitrobenzene [extracellular]
   Genes: SLCO1B1
   Evidence: PMID 14579113, 11076396
   MetaNetX MNXR106167 Closed in the default model.

1368. MAR06177
   HCO3- [cytosol] + prostaglandin C1 [extracellular] + S-glutathionyl-ethacrynic acid [cytosol] -> HCO3- [extracellular] + prostaglandin C1 [cytosol] + S-glutathionyl-ethacrynic acid [extracellular]
   Genes: SLCO1B1
   Evidence: PMID 14579113, 11076396
   MetaNetX MNXR106168 Closed in the default model.

1369. MAR06228
   GSH [cytosol] + HCO3- [cytosol] + prostaglandin C1 [extracellular] -> GSH [extracellular] + HCO3- [extracellular] + prostaglandin C1 [cytosol]
   Genes: SLCO2A1
   Evidence: PMID 11076394, 11076396, 14579113
   MetaNetX MNXR106220 Closed in the default model.

1370. MAR06178
   glutathionyl-leukotriene C4 [cytosol] + HCO3- [cytosol] + prostaglandin C2 [extracellular] -> glutathionyl-leukotriene C4 [extracellular] + HCO3- [extracellular] + prostaglandin C2 [cytosol]
   Genes: SLCO1B1
   Evidence: PMID 14579113, 11076396
   MetaNetX MNXR106169 Closed in the default model.

1371. MAR06264
   prostaglandin C2 [cytosol] -> prostaglandin C2 [extracellular]
   Genes: SLC22A10
   Evidence: PMID 12883891, 12856180, 11023036, 1554704, 18021224, 4553030, 793184, 8725559, 8781017, 12739169
   MetaNetX MNXR106243 Closed in the default model.

1372. MAR06179
   HCO3- [cytosol] + prostaglandin C2 [extracellular] + S-glutathionyl-2-4-dinitrobenzene [cytosol] -> HCO3- [extracellular] + prostaglandin C2 [cytosol] + S-glutathionyl-2-4-dinitrobenzene [extracellular]
   Genes: SLCO1B1
   Evidence: PMID 14579113, 11076396
   MetaNetX MNXR106170 Closed in the default model.

1373. MAR06180
   HCO3- [cytosol] + prostaglandin C2 [extracellular] + S-glutathionyl-ethacrynic acid [cytosol] -> HCO3- [extracellular] + prostaglandin C2 [cytosol] + S-glutathionyl-ethacrynic acid [extracellular]
   Genes: SLCO1B1
   Evidence: PMID 14579113, 11076396
   MetaNetX MNXR106171 Closed in the default model.

1374. MAR06229
   GSH [cytosol] + HCO3- [cytosol] + prostaglandin C2 [extracellular] -> GSH [extracellular] + HCO3- [extracellular] + prostaglandin C2 [cytosol]
   Genes: SLCO2A1
   Evidence: PMID 11076394, 11076396, 14579113
   MetaNetX MNXR106221 Closed in the default model.

1375. MAR06181
   glutathionyl-leukotriene C4 [cytosol] + HCO3- [cytosol] + prostaglandin D1 [extracellular] -> glutathionyl-leukotriene C4 [extracellular] + HCO3- [extracellular] + prostaglandin D1 [cytosol]
   Genes: SLCO1B1
   Evidence: PMID 14579113, 11076396
   MetaNetX MNXR106172 Closed in the default model.

1376. MAR06265
   prostaglandin D1 [cytosol] -> prostaglandin D1 [extracellular]
   Genes: SLC22A10
   Evidence: PMID 12883891, 12856180, 11023036, 1554704, 18021224, 4553030, 793184, 8725559, 8781017, 12739169
   MetaNetX MNXR106244 Closed in the default model.

1377. MAR06182
   HCO3- [cytosol] + prostaglandin D1 [extracellular] + S-glutathionyl-2-4-dinitrobenzene [cytosol] -> HCO3- [extracellular] + prostaglandin D1 [cytosol] + S-glutathionyl-2-4-dinitrobenzene [extracellular]
   Genes: SLCO1B1
   Evidence: PMID 14579113, 11076396
   MetaNetX MNXR106173 Closed in the default model.

1378. MAR06183
   HCO3- [cytosol] + prostaglandin D1 [extracellular] + S-glutathionyl-ethacrynic acid [cytosol] -> HCO3- [extracellular] + prostaglandin D1 [cytosol] + S-glutathionyl-ethacrynic acid [extracellular]
   Genes: SLCO1B1
   Evidence: PMID 14579113, 11076396
   MetaNetX MNXR106174 Closed in the default model.

1379. MAR06230
   GSH [cytosol] + HCO3- [cytosol] + prostaglandin D1 [extracellular] -> GSH [extracellular] + HCO3- [extracellular] + prostaglandin D1 [cytosol]
   Genes: SLCO2A1
   Evidence: PMID 11076394, 11076396, 14579113
   MetaNetX MNXR106222 Closed in the default model.

1380. MAR06184
   glutathionyl-leukotriene C4 [cytosol] + HCO3- [cytosol] + prostaglandin D2 [extracellular] -> glutathionyl-leukotriene C4 [extracellular] + HCO3- [extracellular] + prostaglandin D2 [cytosol]
   Genes: SLCO1B1
   Evidence: PMID 14579113, 11076396
   MetaNetX MNXR106175 Closed in the default model.

1381. MAR01331
   prostaglandin D2 [cytosol] <-> prostaglandin D2 [endoplasmic reticulum]
   Rhea 50979, 50976

1382. MAR06187
   glutathionyl-leukotriene C4 [cytosol] + HCO3- [cytosol] + prostaglandin D3 [extracellular] -> glutathionyl-leukotriene C4 [extracellular] + HCO3- [extracellular] + prostaglandin D3 [cytosol]
   Genes: SLCO1B1
   Evidence: PMID 14579113, 11076396
   MetaNetX MNXR106178 Closed in the default model.

1383. MAR06267
   prostaglandin D3 [cytosol] -> prostaglandin D3 [extracellular]
   Genes: SLC22A10
   Evidence: PMID 12883891, 12856180, 11023036, 1554704, 18021224, 4553030, 793184, 8725559, 8781017, 12739169
   MetaNetX MNXR106246 Closed in the default model.

1384. MAR06188
   HCO3- [cytosol] + prostaglandin D3 [extracellular] + S-glutathionyl-2-4-dinitrobenzene [cytosol] -> HCO3- [extracellular] + prostaglandin D3 [cytosol] + S-glutathionyl-2-4-dinitrobenzene [extracellular]
   Genes: SLCO1B1
   Evidence: PMID 14579113, 11076396
   MetaNetX MNXR106179 Closed in the default model.

1385. MAR06189
   HCO3- [cytosol] + prostaglandin D3 [extracellular] + S-glutathionyl-ethacrynic acid [cytosol] -> HCO3- [extracellular] + prostaglandin D3 [cytosol] + S-glutathionyl-ethacrynic acid [extracellular]
   Genes: SLCO1B1
   Evidence: PMID 14579113, 11076396
   MetaNetX MNXR106180 Closed in the default model.

1386. MAR06232
   GSH [cytosol] + HCO3- [cytosol] + prostaglandin D3 [extracellular] -> GSH [extracellular] + HCO3- [extracellular] + prostaglandin D3 [cytosol]
   Genes: SLCO2A1
   Evidence: PMID 11076394, 11076396, 14579113
   MetaNetX MNXR106224 Closed in the default model.

1387. MAR06190
   glutathionyl-leukotriene C4 [cytosol] + HCO3- [cytosol] + prostaglandin E1 [extracellular] -> glutathionyl-leukotriene C4 [extracellular] + HCO3- [extracellular] + prostaglandin E1 [cytosol]
   Genes: SLCO1B1
   Evidence: PMID 14579113, 11076396
   MetaNetX MNXR106181 Closed in the default model.

1388. MAR08934
   ATP [cytosol] + H2O [cytosol] + prostaglandin E1 [cytosol] -> ADP [cytosol] + H+ [cytosol] + Pi [cytosol] + prostaglandin E1 [extracellular]
   Genes: ABCC4
   MetaNetX MNXR103200

1389. MAR06191
   HCO3- [cytosol] + prostaglandin E1 [extracellular] + S-glutathionyl-2-4-dinitrobenzene [cytosol] -> HCO3- [extracellular] + prostaglandin E1 [cytosol] + S-glutathionyl-2-4-dinitrobenzene [extracellular]
   Genes: SLCO1B1
   Evidence: PMID 14579113, 11076396
   MetaNetX MNXR106182 Closed in the default model.

1390. MAR06192
   HCO3- [cytosol] + prostaglandin E1 [extracellular] + S-glutathionyl-ethacrynic acid [cytosol] -> HCO3- [extracellular] + prostaglandin E1 [cytosol] + S-glutathionyl-ethacrynic acid [extracellular]
   Genes: SLCO1B1
   Evidence: PMID 14579113, 11076396
   MetaNetX MNXR106183 Closed in the default model.

1391. MAR06233
   GSH [cytosol] + HCO3- [cytosol] + prostaglandin E1 [extracellular] -> GSH [extracellular] + HCO3- [extracellular] + prostaglandin E1 [cytosol]
   Genes: SLCO2A1
   Evidence: PMID 11076394, 11076396, 14579113
   MetaNetX MNXR106225 Closed in the default model.

1392. MAR06268
   prostaglandin E1 [extracellular] -> prostaglandin E1 [cytosol]
   Genes: SLCO2A1 or SLCO3A1
   Evidence: PMID 12883891, 12856180, 11023036, 1554704, 18021224, 4553030, 793184, 8725559, 8781017, 12739169
   Rhea 50981, 50980; MetaNetX MNXR106247

1393. MAR08933
   HCO3- [cytosol] + prostaglandin E1 [extracellular] -> HCO3- [extracellular] + prostaglandin E1 [cytosol]
   Genes: SLCO2A1
   MetaNetX MNXR103199 Closed in the default model.

1394. MAR06199
   glutathionyl-leukotriene C4 [cytosol] + HCO3- [cytosol] + prostaglandin F2alpha [extracellular] -> glutathionyl-leukotriene C4 [extracellular] + HCO3- [extracellular] + prostaglandin F2alpha [cytosol]
   Genes: SLCO1B1
   Evidence: PMID 14579113, 11076396
   MetaNetX MNXR106190 Closed in the default model.

1395. MAR06202
   glutathionyl-leukotriene C4 [cytosol] + HCO3- [cytosol] + prostaglandin F2beta [extracellular] -> glutathionyl-leukotriene C4 [extracellular] + HCO3- [extracellular] + prostaglandin F2beta [cytosol]
   Genes: SLCO1B1
   Evidence: PMID 14579113, 11076396
   MetaNetX MNXR106193 Closed in the default model.

1396. MAR06271
   prostaglandin F2beta [cytosol] -> prostaglandin F2beta [extracellular]
   Genes: SLC22A10
   Evidence: PMID 12883891, 12856180, 11023036, 1554704, 18021224, 4553030, 793184, 8725559, 8781017, 12739169
   MetaNetX MNXR106250 Closed in the default model.

1397. MAR06203
   HCO3- [cytosol] + prostaglandin F2beta [extracellular] + S-glutathionyl-2-4-dinitrobenzene [cytosol] -> HCO3- [extracellular] + prostaglandin F2beta [cytosol] + S-glutathionyl-2-4-dinitrobenzene [extracellular]
   Genes: SLCO1B1
   Evidence: PMID 14579113, 11076396
   MetaNetX MNXR106194 Closed in the default model.